One subsystem of AGORA2 Escherichia coli BCE008 MS 13, a genome-scale metabolic model of Escherichia coli BCE008 MS 13, version 2.01: 8 reactions and 9 genes.

1. UDP-apiose:apigenin 7-O-beta-D-glucoside 2-O-beta-D-apiofuranosyltransferase
   Apigenin 7-O-beta-D-glucoside + UDP-apiose <-> Apigenin 7-O-[beta-D-apiosyl-(1->2)-beta-D-glucoside] + proton + UDP  (cytosol)
   Genes: ECBCE008MS13_RS21015

2. ATP:L-arabinose 1-phosphotransferase
   L-arabinose + ATP <-> ADP + beta-L-Arabinose 1-phosphate  (cytosol)
   Genes: WP_000144074.1 or ECBCE008MS13_RS01920

3. a-galactosidase (stachyose), EC 3.2.1.22
   Water + Stachyose <-> D-Galactose + Raffinose  (cytosol)
   Genes: ECBCE008MS13_RS08510 or ECBCE008MS13_RS00850 or WP_000433621.1

4. Raffinose galactohydrolase, EC 3.2.1.22
   Water + Raffinose -> D-Galactose + Sucrose  (cytosol)
   Genes: ECBCE008MS13_RS08510 or WP_000433621.1 or ECBCE008MS13_RS00850

5. sucrose hydrolyzing enzyme, EC 3.2.1.26
   Water + Sucrose -> D-Fructose + D-glucose  (cytosol)
   Genes: ECBCE008MS13_RS19640

6. raffinose hydrolyzing enzyme, EC 3.2.1.26
   Water + Raffinose -> D-Fructose + Melibiose  (cytosol)
   Genes: ECBCE008MS13_RS08500

7. a-galactosidase (melibiose), EC 3.2.1.22
   Water + Melibiose -> D-Galactose + D-glucose  (cytosol)
   Genes: ECBCE008MS13_RS08510 or ECBCE008MS13_RS00850 or WP_000433621.1

8. Vicianin hydrolase
   Benzaldehyde cyanohydrin + Vicianose <-> Water + (R)-Vicianin  (cytosol)
   Genes: ECBCE008MS13_RS03050

Genes: ECBCE008MS13_RS21015, WP_000144074.1, ECBCE008MS13_RS01920, ECBCE008MS13_RS08510, ECBCE008MS13_RS00850, WP_000433621.1, ECBCE008MS13_RS08500, ECBCE008MS13_RS19640, ECBCE008MS13_RS03050

Subsystem: Plant polysaccharide degradation